One subsystem of Path2Models BMID000000142327, a genome-scale metabolic model of Staphylococcus aureus M1: 8 reactions and 4 genes.
The model assigns no subsystems; reactions are grouped by the KEGG pathway of their KEGG reaction, so a group may be only a fragment of its pathway. Arrows are two-way because the pipeline did not curate directions.

1. ATP:pyridoxal 5'-phosphotransferase, EC 2.7.1.35
   H(+) + pyridoxamine 5'-phosphate(1-) + ADP <-> ATP + pyridoxaminium(1+)  (intracellular)
   Genes: BN843_5730

2. pyridoxamine-5'-phosphate phosphohydrolase, EC 3.1.3.74
   H2O + pyridoxamine 5'-phosphate(1-) <-> pyridoxaminium(1+) + phosphate  (intracellular)
   Genes: BN843_5730

3. ATP:pyridoxine 5'-phosphotransferase, EC 2.7.1.-, 2.7.1.35
   H(+) + pyridoxine 5'-phosphate(2-) + ADP <-> ATP + pyridoxine  (intracellular)
   Genes: BN843_5730

4. pyridoxine-5'-phosphate phosphohydrolase, EC 3.1.3.74
   H2O + pyridoxine 5'-phosphate(2-) <-> pyridoxine + phosphate  (intracellular)
   Genes: BN843_5730

5. O-Phospho-4-hydroxy-L-threonine phospho-lyase (adding water), EC 4.2.3.1
   H2O + 4-(phosphonooxy)-L-threonine <-> 4-hydroxy-L-threonine + phosphate  (intracellular)
   Genes: BN843_12450

6. Pyridoxal 5-phosphate synthase, EC 4.3.3.6
   H(+) + pyridoxal 5'-phosphate + 3 H2O + L-glutamate + phosphate <-> D-ribulose 5-phosphate(2-) + L-glutamine zwitterion + D-glyceraldehyde 3-phosphate  (intracellular)
   Genes: BN843_5130 or BN843_5120

7. ATP:pyridoxal 5'-phosphotransferase, EC 2.7.1.35
   H(+) + pyridoxal 5'-phosphate + ADP <-> ATP + pyridoxal  (intracellular)
   Genes: BN843_5730

8. pyridoxal-5'-phosphate phosphohydrolase, EC 3.1.3.74
   pyridoxal + phosphate <-> pyridoxal 5'-phosphate + H2O  (intracellular)
   Genes: BN843_5730

Genes: BN843_5130, BN843_5120, BN843_5730, BN843_12450

Subsystem: Vitamin B6 metabolism